Murein Recycling in an organism or community that the file does not name
Subsystem of SRR9219895.asm1 (Gibbons-Lab/2021_microbiome_course_data), a genome-scale metabolic model of an organism or community that the file does not name. It holds 28 reactions and 13 genes.
The model file names no subsystems; reactions are grouped by the subsystem or pathway that their identifiers have in BiGG, VMH, KEGG or MetaCyc, so a group may be only a fragment of its pathway.

- D-Alanyl-D-alanine + H2O => 2 D-Alanine in the cytosol. D-alanine-D-alanine dipeptidase (EC 3.4.13.22), encoded by k141_17_35 or k141_69_55. Rhea 20661, 20662; KEGG R07651; MetaNetX MNXR95675.
- L-alanine-L-glutamate + H2O => L-Alanine + L-Glutamate in the cytosol. L-alanyl-gamma-L-glutamate peptidase (EC 3.4.13.18), no gene assigned. Rhea 29335, 29336; MetaNetX MNXR101011.
- H2O + Two disacharide linked murein units, pentapeptide crosslinked tetrapeptide (A2pm->D-ala) (middle of chain) => Two linked disacharide pentapeptide and tetrapeptide murein units (uncrosslinked, middle of chain) in the periplasm. Murein D,D-endopeptidase (murein5px4p) (periplasm), encoded by k141_17_35. MetaNetX MNXR101436.
- H2O + Three disacharide linked murein units (tetrapeptide crosslinked tetrapeptide (A2pm->D-ala) & tetrapeptide corsslinked tetrapeptide (A2pm->D-ala)) (middle of chain) => Three disacharide linked murein units (tetrapeptide crosslinked tetrapeptide (A2pm->D-ala), one uncrosslinked tetrapaptide) (middle of chain) in the periplasm. Murein D,D-endopeptidase (murein4px4px4p) (periplasm), encoded by k141_17_35. MetaNetX MNXR143211.
- Three disacharide linked murein units (tetrapeptide crosslinked tetrapeptide (A2pm->D-ala), one uncrosslinked tetrapaptide) (middle of chain) => N-Acetyl-D-glucosamine(anhydrous)N-Acetylmuramyl-tetrapeptide + Two disacharide linked murein units, tetrapeptide corsslinked tetrapeptide (A2pm->D-ala) (middle of chain) in the periplasm. Murein lytic transglycosylase (murein4px4p4p) (periplasm), encoded by k141_39_1. MetaNetX MNXR143248.
- N-Acetyl-D-glucosamine(anhydrous)N-Acetylmuramyl-tetrapeptide + H2O => L-alanine-D-glutamate-meso-2,6-diaminoheptanedioate-D-alanine + N-Acetyl-D-glucosamine(anhydrous)N-Acetylmuramic acid in the periplasm. N-Acetyl-D-glucosamine(anhydrous)N-Acetylmuramyl-tetrapeptide amidase (periplasm), encoded by k141_110_53. MetaNetX MNXR95546.
- L-alanine-D-glutamate-meso-2,6-diaminoheptanedioate-D-alanine [periplasm] + ATP [cytosol] + H2O [cytosol] => L-alanine-D-glutamate-meso-2,6-diaminoheptanedioate-D-alanine [cytosol] + ADP [cytosol] + H+ [cytosol] + Phosphate [cytosol]. Tetrapeptide (LalaDgluMdapDala) transport via ABC system (periplasm), encoded by (k141_188_33 and k141_188_34 and k141_188_35 and k141_188_36) or (k141_188_31 and k141_188_33 and k141_188_34 and k141_188_35 and k141_188_36). MetaNetX MNXR95050.
- L-alanine-D-glutamate-meso-2,6-diaminoheptanedioate-D-alanine + ATP + UDP-N-acetylmuramate => ADP + H+ + Phosphate + UDP-N-acetylmuramoyl-L-alanyl-D-gamma-glutamyl-meso-2,6-diaminopimelate-D-alanine in the cytosol. UDP-N-acetylmuramate:L-alanyl-gamma-D-glutamyl-meso-diaminopimelate-D-alanine ligase, encoded by k141_119_42. MetaNetX MNXR143441.
- H2O + UDP-N-acetylmuramoyl-L-alanyl-D-gamma-glutamyl-meso-2,6-diaminopimelate-D-alanine => D-Alanine + UDP-N-acetylmuramoyl-L-alanyl-D-gamma-glutamyl-meso-2,6-diaminopimelate in the cytosol. UDP-N-acetylmuramoyl-L-alanyl-D-gamma-glutamyl-meso-2,6-diaminopimelate-D-alanine L,D-carboxypeptidase, no gene assigned. MetaNetX MNXR105116.
- N-Acetyl-D-glucosamine(anhydrous)N-Acetylmuramyl-tetrapeptide [periplasm] + H+ [periplasm] => N-Acetyl-D-glucosamine(anhydrous)N-Acetylmuramyl-tetrapeptide [cytosol] + H+ [cytosol]. GlcNAc-anhMurNAc tetrapeptide transport in via proton symport (periplasm), no gene assigned. MetaNetX MNXR95549.
- N-Acetyl-D-glucosamine(anhydrous)N-Acetylmuramyl-tetrapeptide + H2O => L-alanine-D-glutamate-meso-2,6-diaminoheptanedioate-D-alanine + N-Acetyl-D-glucosamine(anhydrous)N-Acetylmuramic acid in the cytosol. N-Acetyl-D-glucosamine(anhydrous)N-Acetylmuramyl-tetrapeptide amidase, encoded by k141_110_53. MetaNetX MNXR95546.
- N-Acetyl-D-glucosamine(anhydrous)N-Acetylmuramic acid + H2O => N-Acetyl-D-glucosamine + 1,6-anhydrous-N-Acetylmuramate in the cytosol. N-Acetyl-D-glucosamine(anhydrous)N-Acetylmuramyl beta -1,4-N-acetylglucosaminidase, no gene assigned. MetaNetX MNXR95550.
- N-Acetyl-D-glucosamine + ATP => N-Acetyl-D-glucosamine 6-phosphate + ADP + H+ in the cytosol. N-acetylglucosamine kinase (EC 2.7.1.59), encoded by k141_52_6. Rhea 17417, 17418; KEGG R01201; MetaNetX MNXR95249.
- 1,6-anhydrous-N-Acetylmuramate + ATP + H2O => N-acetylmuramate 6-phosphate + ADP + H+ in the cytosol. 1,6-anhydrous-N-Acetylmuramate kinase, no gene assigned. MetaNetX MNXR95840.
- N-Acetyl-D-glucosamine(anhydrous)N-Acetylmuramyl-tetrapeptide + H2O => N-Acetyl-D-glucosamine + 1,6-anhydrous-N-Acetylmuramyl-tetrapeptide in the cytosol. N-Acetyl-D-glucosamine(anhydrous)N-Acetylmuramyl-tetrapeptide beta -1,4-N-acetylglucosaminidase, no gene assigned. MetaNetX MNXR95548.
- 1,6-anhydrous-N-Acetylmuramyl-tetrapeptide + H2O => L-alanine-D-glutamate-meso-2,6-diaminoheptanedioate-D-alanine + 1,6-anhydrous-N-Acetylmuramate in the cytosol. Anhydrous-N-Acetylmuramyl-tetrapeptide amidase, encoded by k141_110_53. MetaNetX MNXR95793.
- H2O + Two disacharide linked murein units, tetrapeptide corsslinked tetrapeptide (A2pm->D-ala) (middle of chain) => Two linked disacharide tetrapeptide murein units (uncrosslinked, middle of chain) in the periplasm. Murein D,D-endopeptidase (murein4px4p) (periplasm), encoded by k141_17_35. MetaNetX MNXR143210.
- Two linked disacharide tetrapeptide murein units (uncrosslinked, middle of chain) => 2 N-Acetyl-D-glucosamine(anhydrous)N-Acetylmuramyl-tetrapeptide in the periplasm. Murein lytic transglycosylase (murein4p4p) (periplasm), encoded by k141_39_1. MetaNetX MNXR143245.
- H2O + Two disacharide linked murein units, pentapeptide corsslinked tripeptide (A2pm->A2pm) (middle of chain) => Two linked disacharide pentapeptide and tripeptide murein units (uncrosslinked, middle of chain) in the periplasm. Murein L,D-endopeptidase (murein5px3p) (periplasm), encoded by k141_176_55 or k141_71_23. MetaNetX MNXR143243.
- Two linked disacharide tetrapeptide and tripeptide murein units (uncrosslinked, middle of chain) => N-Acetyl-D-glucosamine(anhydrous)N-Acetylmuramyl-tripeptide + N-Acetyl-D-glucosamine(anhydrous)N-Acetylmuramyl-tetrapeptide in the periplasm. Murein lytic transglycosylase (murein4p3p) (periplasm), encoded by k141_39_1. MetaNetX MNXR143246.
- N-Acetyl-D-glucosamine(anhydrous)N-Acetylmuramyl-tripeptide + H2O => L-alanine-D-glutamate-meso-2,6-diaminoheptanedioate + N-Acetyl-D-glucosamine(anhydrous)N-Acetylmuramic acid in the periplasm. N-Acetyl-D-glucosamine(anhydrous)N-Acetylmuramyl-tripeptide amidase (periplasm), encoded by k141_110_53. MetaNetX MNXR95543.
- L-alanine-D-glutamate-meso-2,6-diaminoheptanedioate [periplasm] + ATP [cytosol] + H2O [cytosol] => L-alanine-D-glutamate-meso-2,6-diaminoheptanedioate [cytosol] + ADP [cytosol] + H+ [cytosol] + Phosphate [cytosol]. Tripeptide (LalaDgluMdap) transport via ABC system (periplasm), encoded by k141_188_31 and k141_188_33 and k141_188_34 and k141_188_35 and k141_188_36. MetaNetX MNXR94970.
- L-alanine-D-glutamate-meso-2,6-diaminoheptanedioate + ATP + UDP-N-acetylmuramate => ADP + H+ + Phosphate + UDP-N-acetylmuramoyl-L-alanyl-D-gamma-glutamyl-meso-2,6-diaminopimelate in the cytosol. UDP-N-acetylmuramate:L-alanyl-gamma-D-glutamyl-meso-diaminopimelate ligase, encoded by k141_119_42. MetaNetX MNXR143440.
- N-Acetyl-D-glucosamine(anhydrous)N-Acetylmuramyl-tripeptide [periplasm] + H+ [periplasm] => N-Acetyl-D-glucosamine(anhydrous)N-Acetylmuramyl-tripeptide [cytosol] + H+ [cytosol]. GlcNAc-anhMurNAc tripeptide transport in via proton symport (periplasm), no gene assigned. MetaNetX MNXR95545.
- N-Acetyl-D-glucosamine(anhydrous)N-Acetylmuramyl-tripeptide + H2O => L-alanine-D-glutamate-meso-2,6-diaminoheptanedioate + N-Acetyl-D-glucosamine(anhydrous)N-Acetylmuramic acid in the cytosol. N-Acetyl-D-glucosamine(anhydrous)N-Acetylmuramyl-tripeptide amidase, encoded by k141_110_53. MetaNetX MNXR95543.
- N-Acetyl-D-glucosamine(anhydrous)N-Acetylmuramyl-tripeptide + H2O => N-Acetyl-D-glucosamine + 1,6-anhydrous-N-Acetylmuramyl-tripeptide in the cytosol. N-Acetyl-D-glucosamine(anhydrous)N-Acetylmuramyl-tripeptide beta -1,4-N-acetylglucosaminidase, no gene assigned. MetaNetX MNXR95544.
- 1,6-anhydrous-N-Acetylmuramyl-tripeptide + H2O => L-alanine-D-glutamate-meso-2,6-diaminoheptanedioate + 1,6-anhydrous-N-Acetylmuramate in the cytosol. Anhydrous-N-Acetylmuramyl-tripeptide amidase, encoded by k141_110_53. MetaNetX MNXR95792.
- Two linked disacharide tripeptide murein units (uncrosslinked, middle of chain) => 2 N-Acetyl-D-glucosamine(anhydrous)N-Acetylmuramyl-tripeptide in the periplasm. Murein lytic transglycosylase (murein3p3p) (periplasm), encoded by k141_39_1. MetaNetX MNXR143247.